output_orthofinder_from_HS (PaulineGHG/aucomana): thiamine salvage II
Organism: an organism or community that the file does not name
3 reactions and 3 genes.

- ATP + 5-(2-hydroxyethyl)-4-methylthiazole -> H+ + ADP + 4-methyl-5-(2-phosphooxyethyl)thiazole in the cytosol. hydroxyethylthiazole kinase, encoded by c2631.
- 4-methyl-5-(2-phosphooxyethyl)thiazole + 4-amino-2-methyl-5-(diphosphooxymethyl)pyrimidine + H+ -> thiamine phosphate + diphosphate in the cytosol. thiamine-phosphate pyrophosphorylase, encoded by c4950.
- thiamine phosphate + ATP -> thiamine diphosphate + ADP in the cytosol. thiamine-monophosphate kinase, encoded by c0528.